One subsystem of PnecC-FNE-F8 (celawson87/reverseEcology), a genome-scale metabolic model of an organism or community that the file does not name: 6 reactions and 7 genes.
The model file names no subsystems; reactions are grouped by the subsystem or pathway that their identifiers have in BiGG, VMH, KEGG or MetaCyc, so a group may be only a fragment of its pathway.

- NADP + GLCN ⇌ NADPH + H+ + 2-Dehydro-D-gluconate in the cytosol. D-gluconate:NADP+ oxidoreductase (EC 1.1.1.215), encoded by PnecC-FNE-F8_CDS_3563.
- Glyceraldehyde3-phosphate + Sedoheptulose7-phosphate ⇌ ribose-5-phosphate + D-Xylulose5-phosphate in the cytosol. Sedoheptulose-7-phosphate:D-glyceraldehyde-3-phosphate (EC 2.2.1.1), encoded by PnecC-FNE-F8_CDS_2809.
- ATP + ribose-5-phosphate ⇌ AMP + PRPP in the cytosol. ATP:D-ribose-5-phosphate pyrophosphotransferase (EC 2.7.6.1), encoded by PnecC-FNE-F8_CDS_4114.
- ribose-5-phosphate ⇌ D-Ribulose5-phosphate in the cytosol. D-Ribose-5-phosphate ketol-isomerase (EC 5.3.1.6), encoded by PnecC-FNE-F8_CDS_2521.
- D-Ribulose5-phosphate ⇌ D-Xylulose5-phosphate in the cytosol. D-Ribulose-5-phosphate 3-epimerase (EC 5.1.3.1), encoded by PnecC-FNE-F8_CDS_3064.
- Glyceraldehyde3-phosphate + Sedoheptulose7-phosphate ⇌ D-fructose-6-phosphate + D-Erythrose4-phosphate in the cytosol. Sedoheptulose-7-phosphate:D-glyceraldehyde-3-phosphate (EC 2.2.1.2), encoded by PnecC-FNE-F8_CDS_2908 or PnecC-FNE-F8_CDS_2522.

Subsystem: Pentose phosphate pathway